Path2Models BMID000000140633: Taurine and hypotaurine metabolism
Organism: Buchnera aphidicola str. Ak (Acyrthosiphon kondoi)
2 reactions and 4 genes.
The model assigns no subsystems; reactions are grouped by the KEGG pathway of their KEGG reaction, so a group may be only a fragment of its pathway. Arrows are two-way because the pipeline did not curate directions.

- CoA + acetyl phosphate(2-) ⇌ acetyl-CoA(4-) + phosphate in the intracellular. acetyl-CoA:phosphate acetyltransferase (EC 2.3.1.8), encoded by BAKON_176 or MetaCyc_BU176_MONOMER.
- acetyl phosphate(2-) + ADP ⇌ acetate + ATP in the intracellular. ATP:acetate phosphotransferase (EC 2.7.2.1, 2.7.2.15), encoded by BAKON_175 or MetaCyc_BU175_MONOMER.

Genes: BAKON_176, MetaCyc_BU176_MONOMER, BAKON_175, MetaCyc_BU175_MONOMER